One subsystem of Lactobacillus brevis strain A (Tjmoutinho/Lactobacillus), a genome-scale metabolic model of Levilactobacillus brevis: 8 reactions and 10 genes.
The model file names no subsystems; reactions are grouped by the subsystem or pathway that their identifiers have in BiGG, VMH, KEGG or MetaCyc, so a group may be only a fragment of its pathway.

- 2 Cytochrome c3+ + D-Lactate <=> Pyruvate + 2 H+ + 2 Cytochrome c2+ in the cytosol. (R)-Lactate:ferricytochrome-c 2-oxidoreductase (EC 1.1.2.4), encoded by 1580_._130_._peg_._1964 or 1580_._130_._peg_._703.
- O2 + Phosphate + Pyruvate + H+ => CO2 + H2O2 + Acetylphosphate in the cytosol. Pyruvate:oxygen 2-oxidoreductase (phosphorylating) (EC 1.2.3.3), encoded by 1580_._130_._peg_._583.
- PPi + Acetate <=> Phosphate + Acetylphosphate in the cytosol. diphosphate:acetate phosphotransferase (EC 2.7.2.12), encoded by 1580_._130_._peg_._1753 or 1580_._130_._peg_._922.
- NAD + D-Lactate <=> NADH + Pyruvate + H+ in the cytosol. (R)-Lactate:NAD+ oxidoreductase (EC 1.1.1.28), encoded by (1580_._130_._peg_._1964 or 1580_._130_._peg_._703) or (1580_._130_._peg_._1964 or 1580_._130_._peg_._703).
- 2 Cytochrome c3+ + L-Lactate <=> Pyruvate + 2 H+ + 2 Cytochrome c2+ in the cytosol. (S)-Lactate:ferricytochrome-c 2-oxidoreductase (EC 1.1.2.3), encoded by 1580_._130_._peg_._1907 or 1580_._130_._peg_._2541.
- Oxaloacetate + H+ => CO2 + Pyruvate in the cytosol. oxaloacetate carboxy-lyase (pyruvate-forming) (EC 1.1.1.38, 1.1.1.40, 4.1.1.112), encoded by 1580_._130_._peg_._1673.
- NAD + L-Malate => NADH + CO2 + Pyruvate in the cytosol. (S)-malate:NAD+ oxidoreductase (decarboxylating) (EC 1.1.1.38, 1.1.1.39), encoded by 1580_._130_._peg_._926.
- L-Lactate <=> Formate + Acetaldehyde in the cytosol. (S)-lactate acetaldehyde-lyase (formate-forming) (EC 4.1.2.36), encoded by 1580_._130_._peg_._2483.

Subsystem: Pyruvate metabolism